Lysine biosynthesis in Sideroxydans lithotrophicus (strain ES-1)
Subsystem of Path2Models BMID000000140387, a genome-scale metabolic model of Sideroxydans lithotrophicus (strain ES-1). It holds 17 reactions and 25 genes.
The model assigns no subsystems; reactions are grouped by the KEGG pathway of their KEGG reaction, so a group may be only a fragment of its pathway. Arrows are two-way because the pipeline did not curate directions.

reaction | equation | compartment | EC | gene rule | PMID
MNXR861_i: ATP:L-aspartate 4-phosphotransferase | ATP + L-aspartate(1-) <-> 4-phosphonato-L-aspartic acid(2-) + ADP | intracellular | 2.7.2.4 | Slit_1506 or MetaCyc_GH9F_1531_MONOMER | -
MNXR832_i: L-Aspartate-4-semialdehyde:NADP+ oxidoreductase (phosphorylating) | H(+) + 4-phosphonato-L-aspartic acid(2-) + NADPH <-> L-aspartate 4-semialdehyde + NADP(+) + phosphate | intracellular | 1.2.1.11 | Slit_2121 or MetaCyc_GH9F_2167_MONOMER | -
MNXR3044_i: L-Homoserine:NAD+ oxidoreductase | H(+) + NADH(2-) + L-aspartate 4-semialdehyde <-> L-homoserine zwitterion + NAD(+) | intracellular | 1.1.1.3 | Slit_2218 | -
MNXR3045_i: L-homoserine:NADP+ oxidoreductase | H(+) + L-aspartate 4-semialdehyde + NADPH <-> L-homoserine zwitterion + NADP(+) | intracellular | 1.1.1.3 | Slit_2218 or MetaCyc_GH9F_2265_MONOMER | -
MNXR1556_i: 2,3,4,5-Tetrahydrodipicolinate:NADP+ oxidoreductase | H(+) + NADPH + (S)-2,3-dihydrodipicolinate <-> (S)-2,3,4,5-tetrahydrodipicolinate(2-) + NADP(+) | intracellular | 1.3.1.26 | Slit_1051 | -
MNXR15595_i: 2,3,4,5-Tetrahydrodipicolinate:NAD+ oxidoreductase | H(+) + NADH(2-) + (S)-2,3-dihydrodipicolinate <-> (S)-2,3,4,5-tetrahydrodipicolinate(2-) + NAD(+) | intracellular | 1.3.1.26 | Slit_1051 | -
MNXR5036_i: Succinyl-CoA:2,3,4,5-tetrahydropyridine-2,6-dicarboxylate N-succinyltransferase | H2O + (S)-2,3,4,5-tetrahydrodipicolinate(2-) + succinyl-CoA(5-) <-> CoA + L-2-succinylamino-6-oxoheptanedioate(3-) | intracellular | 2.3.1.117 | Slit_1442 | -
MNXR32377_i: N-Succinyl-L-2,6-diaminoheptanedioate:2-oxoglutarate amino-transferase | L-2-succinylamino-6-oxoheptanedioate(3-) + L-glutamate <-> N-(3-carboxylatopropionyl)-LL-2,6-diaminopimelate(2-) + 2-oxoglutarate | intracellular | 2.6.1.17 | Slit_1443 or MetaCyc_GH9F_1464_MONOMER | -
MNXR2925_i: acetyl-CoA:2-oxoglutarate C-acetyltransferase (thioester-hydrolysing, carboxymethyl forming) | H2O + 2-oxoglutarate + acetyl-CoA(4-) <-> H(+) + (2R)-homocitrate + CoA | intracellular | 2.3.3.14, 4.1.3.21 | Slit_0807 or MetaCyc_GH9F_823_MONOMER | -
MNXR3441_i: 2-Hydroxybutane-1,2,4-tricarboxylate hydro-lyase | H2O + but-1-ene-1,2,4-tricarboxylate <-> (2R)-homocitrate | intracellular | 4.2.1.114, 4.2.1.36, 4.2.1.79 | Slit_1305 | -
MNXR4792_i: N-Succinyl-LL-2,6-diaminoheptanedioate amidohydrolase | succinate(2-) + (2S,6S)-2,6-diaminopimelic acid dizwitterion <-> N-(3-carboxylatopropionyl)-LL-2,6-diaminopimelate(2-) + H2O | intracellular | 3.5.1.18 | Slit_1439 or MetaCyc_GH9F_1460_MONOMER | -
MNXR15641_i: R04336 | H(+) + H2O + (S)-2,3,4,5-tetrahydrodipicolinate(2-) <-> (S)-2-amino-6-oxopimelate | intracellular | 3.5.99.- | - | -
MNXR61396_i: L-aspartate-4-semialdehyde hydro-lyase [adding pyruvate and cyclizing; (2S,4S)-4-hydroxy-2,3,4,5-tetrahydrodipicolinate-forming] | pyruvate + L-aspartate 4-semialdehyde <-> H(+) + H2O + (4S)-4-hydroxy-2,3,4,5-tetrahydro-(2S)-dipicolinate | intracellular | 4.3.3.-, 4.3.3.7 | Slit_2290 or MetaCyc_GH9F_2337_MONOMER | -
MNXR5251_i: UDP-N-acetylmuramoyl-L-alanyl-D-glutamyl-meso-2,6-diaminoheptanedioate:D-alanyl-D-alanine ligase(ADP-forming) | H(+) + UDP-N-acetylmuramoyl-L-alanyl-D-glutamyl-6-carboxy-L-lysyl-D-alanyl-D-alanine + ADP + phosphate <-> UDP-N-acetylmuramoyl-L-alanyl-D-gamma-glutamyl-meso-2,6-diaminoheptanedioate(4-) + ATP + D-alanyl-D-alanine | intracellular | 6.3.2.10, 6.3.2.15 | Slit_2723 or MetaCyc_GH9F_2775_MONOMER | -
MNXR5186_i: UDP-N-acetylmuramoyl-L-alanyl-D-glutamate:(L)-meso-2,6-diaminoheptanedioate gamma-ligase (ADP-forming) | H(+) + UDP-N-acetylmuramoyl-L-alanyl-D-gamma-glutamyl-meso-2,6-diaminoheptanedioate(4-) + ADP + phosphate <-> ATP + meso-2,6-diaminopimelic acid dizwitterion + UDP-N-acetylmuramoyl-L-alanyl-D-glutamate(4-) | intracellular | 6.3.2.13 | Slit_2724 or MetaCyc_GH9F_2776_MONOMER | -
MNXR1432_i: LL-2,6-Diaminoheptanedioate 2-epimerase | (2S,6S)-2,6-diaminopimelic acid dizwitterion <-> meso-2,6-diaminopimelic acid dizwitterion | intracellular | 5.1.1.7 | Slit_0148 or MetaCyc_GH9F_148_MONOMER | -
MNXR1430_i: meso-2,6-diaminoheptanedioate carboxy-lyase (L-lysine-forming) | H(+) + meso-2,6-diaminopimelic acid dizwitterion <-> CO(2) + L-lysinium(1+) | intracellular | 4.1.1.20 | Slit_0475 or MetaCyc_GH9F_485_MONOMER | -

Genes: Slit_1506, MetaCyc_GH9F_1531_MONOMER, Slit_2121, MetaCyc_GH9F_2167_MONOMER, Slit_2218, MetaCyc_GH9F_2265_MONOMER, Slit_2723, MetaCyc_GH9F_2775_MONOMER, Slit_2290, MetaCyc_GH9F_2337_MONOMER, Slit_1051, Slit_1442, Slit_1443, MetaCyc_GH9F_1464_MONOMER, Slit_1439, MetaCyc_GH9F_1460_MONOMER, Slit_0148, MetaCyc_GH9F_148_MONOMER, Slit_0475, MetaCyc_GH9F_485_MONOMER, Slit_0807, MetaCyc_GH9F_823_MONOMER, Slit_2724, MetaCyc_GH9F_2776_MONOMER, Slit_1305